Path2Models BMID000000142602: Phenylpropanoid biosynthesis
Organism: Pantoea ananatis PA13
4 reactions and 3 genes.
The model assigns no subsystems; reactions are grouped by the KEGG pathway of their KEGG reaction, so a group may be only a fragment of its pathway. Arrows are two-way because the pipeline did not curate directions.

- 4-hydroxycinnamyl alcohol ⇌ p-hydroxyphenyl lignin in the intracellular. Donor:hydrogen-peroxide oxidoreductase (EC 1.11.1.21, 1.11.1.7), encoded by katG [PAGR_g3332]. KEGG R04007.
- coniferol ⇌ guaiacyl lignin in the intracellular. Donor:hydrogen-peroxide oxidoreductase (EC 1.11.1.21, 1.11.1.7), encoded by katG [PAGR_g3332]. KEGG R02596.
- sinapyl alcohol ⇌ syringal lignin in the intracellular. Donor:hydrogen-peroxide oxidoreductase (EC 1.11.1.21, 1.11.1.7), encoded by katG [PAGR_g3332]. KEGG R03919.
- H2O + cis-beta-D-glucosyl-2-hydroxycinnamate ⇌ cis-2-coumarate + D-glucopyranose in the intracellular. beta-D-Glucosyl-2-coumarinate glucohydrolase (EC 3.2.1.21), encoded by PAGR_RS11020 [PAGR_g2154] or bglX [PAGR_g2911]. KEGG R04998.

Genes: katG, PAGR_RS11020, bglX